MegaModel for ASV00125;seqs=240088;samples=1074 from 3 members (ModelSEED/MicrobiomeNotebooks): Exchange/demand reaction
Organism: an organism or community that the file does not name
148 reactions and 110 genes.
The model file names no subsystems; reactions are grouped by the subsystem or pathway that their identifiers have in BiGG, VMH, KEGG or MetaCyc, so a group may be only a fragment of its pathway.

1. Demand for ATP, Cytosolic (DM_atp_c_)
   ATP + H2O → ADP + H+ + phosphate  (cytosol)

2. DNA replication (dreplication)
   → DNA replication  (cytosol)
   Genes: ASJ35_RS10705 and ASJ35_RS15340 and ASJ35_RS12665 and ASJ35_RS01725 and ASJ35_RS12660 and ASJ35_RS01190 and ASJ35_RS15400 and ASJ35_RS01395 and ASJ35_RS07235 and ASJ35_RS15405 and (ASJ35_RS09370 or ASJ35_RS02420 or ASJ35_RS07610 or ASJ35_RS13785) and (ASJ35_RS05005 or ASJ35_RS14165) and ASJ35_RS10730 and ASJ35_RS06255 and unknown gene and ASJ35_RS10700 and unknown gene and ASJ35_RS10725 and ASJ35_RS06275 and unknown gene and (ASJ35_RS00810 or ASJ35_RS07015 or ASJ35_RS19425 or ASJ35_RS02380) and (ASJ35_RS00145 or ASJ35_RS00075) and ASJ35_RS10515

3. Protein biosynthesis (pbiosynthesis)
   → Protein biosynthesis  (cytosol)
   Genes: ASJ35_RS13800 and ASJ35_RS13795 and ASJ35_RS04640 and ASJ35_RS07040 and ASJ35_RS08985 and ASJ35_RS08965 and ASJ35_RS08895 and ASJ35_RS09620 and ASJ35_RS09570 and ASJ35_RS16275 and ASJ35_RS06295 and ASJ35_RS11565 and ASJ35_RS08975 and ASJ35_RS06395 and ASJ35_RS16005 and ASJ35_RS08940 and ASJ35_RS08955 and ASJ35_RS09030 and ASJ35_RS08995 and ASJ35_RS08990 and ASJ35_RS06985 and ASJ35_RS19555 and ASJ35_RS06400 and ASJ35_RS12235 and ASJ35_RS15330 and ASJ35_RS08980 and ASJ35_RS10635 and ASJ35_RS09010 and ASJ35_RS09025 and ASJ35_RS12980 and ASJ35_RS08885 and ASJ35_RS06980 and ASJ35_RS08925 and ASJ35_RS19530 and ASJ35_RS11720 and (ASJ35_RS13060 or ASJ35_RS10445) and ASJ35_RS19685 and ASJ35_RS06290 and ASJ35_RS11390 and unknown gene and ASJ35_RS09875 and ASJ35_RS08960 and ASJ35_RS10220 and ASJ35_RS11725 and unknown gene and ASJ35_RS02285 and unknown genes and ASJ35_RS09015 and ASJ35_RS08945 and ASJ35_RS11505 and unknown gene and ASJ35_RS09000 and ASJ35_RS05010 and unknown gene and ASJ35_RS00410 and ASJ35_RS11510 and ASJ35_RS14410 and ASJ35_RS09005 and ASJ35_RS06205 and ASJ35_RS08875 and ASJ35_RS05000 and ASJ35_RS01210 and ASJ35_RS09020 and ASJ35_RS06210 and ASJ35_RS10955 and ASJ35_RS08950 and ASJ35_RS09590 and ASJ35_RS08890 and ASJ35_RS08970 and ASJ35_RS08900 and ASJ35_RS13095 and ASJ35_RS09780 and ASJ35_RS09610 and ASJ35_RS10210 and ASJ35_RS05650 and ASJ35_RS09615

4. RNA transcription (rtranscription)
   → RNA transcription  (cytosol)
   Genes: ASJ35_RS07010 and ASJ35_RS08880 and ASJ35_RS06995 and ASJ35_RS07000 and unknown genes and ASJ35_RS04485 and ASJ35_RS09740 and unknown gene and (ASJ35_RS02990 or ASJ35_RS10855) and unknown gene and ASJ35_RS06260 and ASJ35_RS10740

Boundary reactions, cytosol, leaves the system: 2-(Hydroxymethyl)phenol; 4-Hydroxy-benzyl alcohol; 5-deoxyribose; Biotin.

Boundary reactions, extracellular space, both ways: (S)-propane-1,2-diol; meso-2,6-Diaminoheptanedioate; 4-hydroxybenzoate; Acetaldehyde; N-acetyl-D-glucosamine; Adenosylcobalamin; L-alanine; L-alanyl-L-aspartate; L-alanyl-L-glutamine; L-alanyl-L-glutamate; L-alanylglycine; L-alanyl-L-histidine; L-alanyl-L-leucine; L-alanyl-L-threonine; L-arabinose; Arbutin; L-arginine; arsenite; arsenate; Biotin; calcium(2+); Cob(I)alamin; Cob(II)alamin; Cadmium; L-cysteinylglycine; Chloride; Carbon dioxide; Co2+; chromate; Cu2+; L-cysteine; Ethanol; Fe2+; Fe3+; Folate; Formate; D-Fructose; Fumarate; D-Galactose; galactitol; D-Glucosamine; D-glucose; L-glutamine; Glycyl-L-asparagine; Glycyl-L-aspartate; Glycerol 3-phosphate; Gly-Cys; Glycyl-L-glutamine; Glycyl-L-glutamate; Glycylleucine; Glycyl-L-methionine; Glycylphenylalanine; Glycylproline; Glycyl-L-tyrosine; proton; Water; Hg2+; L-histidine; Hypoxanthine; L-isoleucine; potassium; D-lactate; Lactose; L-leucine; Maltose; Maltohexaose; maltotriose; D-Mannose; mannotriose (beta-1,4); D-Methionine; L-methionine; L-methionyl-L-alanine; L-methionine-R-sulfoxide; L-Methionine Sulfoxide; magnesium; Mn2+; D-Mannitol; Menaquinone 7; Sodium; Ammonium; NMN; Nitrate; O2; octadecanoate (n-C18:0); Lead; L-phenylalanine; Protoheme; hydrogenphosphate; (R)-Pantothenate; Diphosphate; L-proline; Putrescine; Riboflavin; L-Rhamnose; Salicin; D-glucitol; L-serine; Siroheme; sulfate; Spermidine; Succinate; Sucrose; Taurine; Thiamin; L-threonine; Trehalose; L-tryptophan; L-tyrosine; uracil; L-valine; Zinc; 2-deoxy-D-ribose; Melibiose; Nicotinate; D-ribose; Stachyose; chenodeoxycholate; L-cysteate(1-); Acetate; Butyrate; butanesulfonate; Cholate; Gemcitabine; 2,2-Difluorodeoxyuridine; glycochenodeoxycholate; ethanesulfonate; glycocholate; Glycine; hexanesulfonate; Isethionic acid; L-lactate; Lactulose; 3-(n-Morpholino)Propanesulfonic Acid; methanesulfonate; sulfoacetate; taurocholate; taurochenodeoxycholate.

Boundary reactions, cytosol, both ways: Produced biomass; Peptidoglycan polymer (n-1 subunits); 4,5-dihydroxy-2,3-pentanedione.

Genes: ASJ35_RS10705, ASJ35_RS15340, ASJ35_RS12665, ASJ35_RS01725, ASJ35_RS12660, ASJ35_RS01190, ASJ35_RS15400, ASJ35_RS01395, ASJ35_RS07235, ASJ35_RS15405, ASJ35_RS09370, ASJ35_RS02420, ASJ35_RS07610, ASJ35_RS13785, ASJ35_RS05005, ASJ35_RS14165, ASJ35_RS10730, ASJ35_RS06255, ASJ35_RS10700, ASJ35_RS10725, ASJ35_RS06275, ASJ35_RS00810, ASJ35_RS07015, ASJ35_RS19425, ASJ35_RS02380, ASJ35_RS00145, ASJ35_RS00075, ASJ35_RS10515, ASJ35_RS13800, ASJ35_RS13795, ASJ35_RS04640, ASJ35_RS07040, ASJ35_RS08985, ASJ35_RS08965, ASJ35_RS08895, ASJ35_RS09620, ASJ35_RS09570, ASJ35_RS16275, ASJ35_RS06295, ASJ35_RS11565, ASJ35_RS08975, ASJ35_RS06395, ASJ35_RS16005, ASJ35_RS08940, ASJ35_RS08955, ASJ35_RS09030, ASJ35_RS08995, ASJ35_RS08990, ASJ35_RS06985, ASJ35_RS19555, ASJ35_RS06400, ASJ35_RS12235, ASJ35_RS15330, ASJ35_RS08980, ASJ35_RS10635, ASJ35_RS09010, ASJ35_RS09025, ASJ35_RS12980, ASJ35_RS08885, ASJ35_RS06980, ASJ35_RS08925, ASJ35_RS19530, ASJ35_RS11720, ASJ35_RS13060, ASJ35_RS10445, ASJ35_RS19685, ASJ35_RS06290, ASJ35_RS11390, ASJ35_RS09875, ASJ35_RS08960, ASJ35_RS10220, ASJ35_RS11725, ASJ35_RS02285, ASJ35_RS09015, ASJ35_RS08945, ASJ35_RS11505, ASJ35_RS09000, ASJ35_RS05010, ASJ35_RS00410, ASJ35_RS11510, ASJ35_RS14410, ASJ35_RS09005, ASJ35_RS06205, ASJ35_RS08875, ASJ35_RS05000, ASJ35_RS01210, ASJ35_RS09020, ASJ35_RS06210, ASJ35_RS10955, ASJ35_RS08950, ASJ35_RS09590, ASJ35_RS08890, ASJ35_RS08970, ASJ35_RS08900, ASJ35_RS13095, ASJ35_RS09780, ASJ35_RS09610, ASJ35_RS10210, ASJ35_RS05650, ASJ35_RS09615, ASJ35_RS07010, ASJ35_RS08880, ASJ35_RS06995, ASJ35_RS07000, ASJ35_RS04485, ASJ35_RS09740, ASJ35_RS02990, ASJ35_RS10855, ASJ35_RS06260, ASJ35_RS10740